O-Antigen nucleotide sugar biosynthesis - Metallosphaera sedula MJ1HA
KEGG pathway memj00541
Organism: Metallosphaera sedula MJ1HA (Prokaryotes > Archaea > Thermoproteota > Metallosphaera)
Derived from the reference map by orthology, which does not show that the pathway is active here.
Class: Metabolism > Glycan biosynthesis and metabolism

[dTDP-L-Rha biosynthesis, Glc-1P => dTDP-L-Rha (module M00793, complete in this genome)]
1. D-Glucose 1-phosphate => dTDP-glucose. dTTP + D-Glucose 1-phosphate <=> Diphosphate + dTDP-glucose (R02328, EC 2.7.7.24). Catalysed by glucose-1-phosphate thymidylyltransferase: MJ1HA_1828, MJ1HA_2102; UDP-N-acetylglucosamine diphosphorylase / glucose-1-phosphate thymidylyltransferase / UDP-N-acetylgalactosamine diphosphorylase / glucosamine-1-phosphate N-acetyltransferase / galactosamine-1-phosphate N-acetyltransferase: MJ1HA_0154.
2. dTDP-glucose => dTDP-4-oxo-6-deoxy-D-glucose. dTDP-glucose <=> dTDP-4-oxo-6-deoxy-D-glucose + H2O (R06513, EC 4.2.1.46). Catalysed by dTDP-glucose 4,6-dehydratase: MJ1HA_2112.
3. dTDP-4-oxo-6-deoxy-D-glucose <=> dTDP-4-dehydro-beta-L-rhamnose (R06514, EC 5.1.3.13). Catalysed by dTDP-4-dehydrorhamnose 3,5-epimerase: MJ1HA_2113.
4. dTDP-4-dehydro-beta-L-rhamnose => dTDP-L-rhamnose. dTDP-L-rhamnose + NADP+ <=> dTDP-4-dehydro-beta-L-rhamnose + NADPH + H+ (R02777, EC 1.1.1.133). Catalysed by dTDP-4-dehydrorhamnose reductase: MJ1HA_0846, MJ1HA_1456.

[Further reactions]
UDP-glucose => UDP-glucuronate. UDP-glucose + H2O + 2 NAD+ <=> UDP-glucuronate + 2 NADH + 2 H+ (R00286, EC 1.1.1.22). Catalysed by UDPglucose 6-dehydrogenase: MJ1HA_2067.
GDP-mannose => GDP-4-dehydro-6-deoxy-D-mannose. GDP-mannose <=> GDP-4-dehydro-6-deoxy-D-mannose + H2O (R00888, EC 4.2.1.47). Catalysed by GDPmannose 4,6-dehydratase: MJ1HA_2111.
D-Mannose 1-phosphate <=> GDP-mannose. GTP + D-Mannose 1-phosphate <=> Diphosphate + GDP-mannose (R00885, EC 2.7.7.13). Catalysed by mannose-1-phosphate guanylyltransferase: MJ1HA_2156.
D-Glucose 1-phosphate <=> UDP-glucose. UTP + D-Glucose 1-phosphate <=> Diphosphate + UDP-glucose (R00289, EC 2.7.7.9). Catalysed by UTP--glucose-1-phosphate uridylyltransferase: MJ1HA_2068.
N-Acetyl-alpha-D-glucosamine 1-phosphate => UDP-N-acetyl-alpha-D-glucosamine. UTP + N-Acetyl-alpha-D-glucosamine 1-phosphate <=> Diphosphate + UDP-N-acetyl-alpha-D-glucosamine (R00416, EC 2.7.7.23). Catalysed by UDP-N-acetylglucosamine diphosphorylase / glucose-1-phosphate thymidylyltransferase / UDP-N-acetylgalactosamine diphosphorylase / glucosamine-1-phosphate N-acetyltransferase / galactosamine-1-phosphate N-acetyltransferase: MJ1HA_0154.

[Modules complete in this genome]
dTDP-L-Rha biosynthesis, Glc-1P => dTDP-L-Rha (M00793)
